Phenylalanine metabolism in Synechococcus elongatus (strain PCC 7942)
Subsystem of Path2Models BMID000000140884, a genome-scale metabolic model of Synechococcus elongatus (strain PCC 7942). It holds 7 reactions and 5 genes.
The model assigns no subsystems; reactions are grouped by the KEGG pathway of their KEGG reaction, so a group may be only a fragment of its pathway. Arrows are two-way because the pipeline did not curate directions.

1. Phenethylamine:oxygen oxidoreductase (deaminating), EC 1.4.3.21, 1.4.3.22, 1.4.3.4, 1.4.3.6
   H2O + dioxygen + phenylethylamine ⇌ NH4(+) + hydrogen peroxide + phenylacetaldehyde  (intracellular)
   Genes: Synpcc7942_0369

2. L-phenylalanine:NAD+ oxidoreductase (deaminating), EC 1.4.1.20, 1.4.1.9
   H2O + NAD(+) + L-phenylalanine ⇌ H(+) + NADH(2-) + NH4(+) + keto-phenylpyruvate  (intracellular)
   Genes: Synpcc7942_1030 or Synpcc7942_2545

3. L-Phenylalanine:oxygen oxidoreductase (deaminating), EC 1.4.3.2
   H2O + dioxygen + L-phenylalanine ⇌ NH4(+) + keto-phenylpyruvate + hydrogen peroxide  (intracellular)
   Genes: Synpcc7942_1030 or Synpcc7942_2545

4. L-Phenylalanine:2-oxoglutarate aminotransferase, EC 2.6.1.1, 2.6.1.24, 2.6.1.42, 2.6.1.5, 2.6.1.57, 2.6.1.58, 2.6.1.60, 2.6.1.7, 2.6.1.9
   2-oxoglutarate + L-phenylalanine ⇌ keto-phenylpyruvate + L-glutamate  (intracellular)
   Genes: Synpcc7942_1030 or Synpcc7942_2545

5. L-phenylalanine:pyruvate aminotransferase, EC 2.6.1.58
   pyruvate + L-phenylalanine ⇌ keto-phenylpyruvate + L-alanine zwitterion  (intracellular)
   Genes: Synpcc7942_1030 or Synpcc7942_2545

6. S-Adenosyl-L-methionine:caffeoyl-CoA 3-O-methyltransferase, EC 2.1.1.104
   H(+) + S-adenosyl-L-homocysteine + feruloyl-CoA ⇌ S-adenosyl-L-methionine + caffeoyl-CoA  (intracellular)
   Genes: Synpcc7942_2505

7. L-Phenylalanine:oxygen 2-oxidoreductase (decarboxylating), EC 1.11.1.21, 1.11.1.7
   dioxygen + L-phenylalanine ⇌ CO(2) + 2-phenylacetamide  (intracellular)
   Genes: Synpcc7942_1656

Genes: Synpcc7942_0369, Synpcc7942_1030, Synpcc7942_2545, Synpcc7942_2505, Synpcc7942_1656